One subsystem of AGORA2 Escherichia coli 5905, a genome-scale metabolic model of Escherichia coli 5905, version 2.01: 17 reactions and 23 genes.

1. 5aizc decarboxylase, EC 4.1.1.21
   5-amino-1-(5-phospho-D-ribosyl)imidazole-4-carboxylate + proton → 5-amino-1-(5-phospho-D-ribosyl)imidazole + Carbon dioxide  (cytosol)
   Genes: (BE22_RS21320 and BE22_RS21325) or BE22_RS21325 or BE22_RS21320
   MetaNetX MNXR81638

2. 5-Hydroxyisourate amidohydrolase
   5-Hydroxyisourate + Water ⇌ 5-Hydroxy-2-oxo-4-ureido-2,5-dihydro-1H-imidazole-5-carboxylate + proton  (cytosol)
   Genes: WP_000126564.1 or BE22_RS17755

3. Adenosine Deaminase, EC 3.5.4.4
   Adenosine + Water + proton → Inosine + Ammonium  (cytosol)
   Genes: WP_000567507.1 or BE22_RS13680
   Rhea 24411; KEGG R01560; MetaNetX MNXR95432

4. Purine-Nucleoside Phosphorylase (Inosine), EC 2.4.2.1, 2.4.2.15
   Inosine + hydrogenphosphate ⇌ Hypoxanthine + alpha-D-Ribose 1-phosphate  (cytosol)
   Genes: BE22_RS24385 or WP_000224877.1
   Rhea 27649; KEGG R01863; MetaNetX MNXR103347

5. Purine-Nucleoside Phosphorylase (Deoxyinosine), EC 2.4.2.1, 2.4.2.4
   Deoxyinosine + hydrogenphosphate ⇌ 2-Deoxy-D-ribose 1-phosphate + Hypoxanthine  (cytosol)
   Genes: BE22_RS24385 or WP_000224877.1
   Rhea 27753; KEGG R02748; MetaNetX MNXR103348

6. Purine-Nucleoside Phosphorylase (Deoxyadenosine), EC 2.4.2.1
   2-deoxyadenosine + hydrogenphosphate ⇌ 2-Deoxy-D-ribose 1-phosphate + Adenine  (cytosol)
   Genes: BE22_RS24385 or WP_000224877.1
   Rhea 27745; KEGG R02557; MetaNetX MNXR103344

7. Purine-Nucleoside Phosphorylase (Deoxyguanosine), EC 2.4.2.1, 2.4.2.4
   Deoxyguanosine + hydrogenphosphate ⇌ 2-Deoxy-D-ribose 1-phosphate + Guanine  (cytosol)
   Genes: BE22_RS24385 or WP_000224877.1
   Rhea 27741; KEGG R01969; MetaNetX MNXR103346

8. Guanine Deaminase, EC 3.5.4.3
   Guanine + Water + proton → Ammonium + Xanthine  (cytosol)
   Genes: (WP_010917852.1 or BE22_RS06780 or BE22_RS0126095) or (WP_000567507.1 or BE22_RS13680)
   Rhea 14668; KEGG R01676; MetaNetX MNXR100464

9. Xanthine phosphoribosyltransferase, reversible, EC 2.4.2.22, 2.4.2.8
   Diphosphate + Xanthosine 5-phosphate ⇌ 5-Phospho-alpha-D-ribose 1-diphosphate + Xanthine  (cytosol)
   Genes: BE22_RS23700 or BE22_RS23035 or WP_001291990.1
   MetaNetX MNXR70076

10. Xanthine:NAD+ Oxidoreductase, EC 1.17.1.4
   Water + Nicotinamide adenine dinucleotide + Xanthine → proton + Nicotinamide adenine dinucleotide - reduced + Urate  (cytosol)
   Genes: BE22_RS22555 or (BE22_RS06855 and BE22_RS06860 and BE22_RS06865)
   MetaNetX MNXR5348

11. Purine-Nucleoside Phosphorylase (Guanosine), EC 2.4.2.1, 2.4.2.15
   Guanosine + hydrogenphosphate ⇌ Guanine + alpha-D-Ribose 1-phosphate  (cytosol)
   Genes: BE22_RS24385 or WP_000224877.1
   Rhea 13236; KEGG R02147; MetaNetX MNXR103345

12. Purine nucleoside:orthophosphate ribosyltransferase
   Nebularine + hydrogenphosphate ⇌ Purine + alpha-D-Ribose 1-phosphate  (cytosol)
   Genes: WP_000224877.1

13. adenosine hydrolase, EC 3.2.2.8
   Adenosine + Water → Adenine + D-ribose  (cytosol)
   Genes: BE22_RS24160 or BE22_RS10350
   MetaNetX MNXR68287

14. allantoinase, EC 3.5.2.5
   Allantoin + Water → allantoate + proton  (cytosol)
   Genes: BE22_RS21375
   MetaNetX MNXR81659

15. 5-Nucleotidase (IMP), EC 3.1.3.5, 3.1.3.99
   Water + IMP → Inosine + hydrogenphosphate  (cytosol)
   Genes: BE22_RS21545
   Rhea 27721; KEGG R01126; MetaNetX MNXR102030

16. ureidoglycolate dehydrogenase, EC 1.1.1.154
   Nicotinamide adenine dinucleotide + (-)-Ureidoglycolate → proton + Nicotinamide adenine dinucleotide - reduced + Oxalureate  (cytosol)
   Genes: BE22_RS21350 or BE22_RS21350
   MetaNetX MNXR5296

17. (S)-urdglyc[c]:nad[c]P+ oxidoreductase, EC 1.1.1.154
   Nicotinamide adenine dinucleotide phosphate + (-)-Ureidoglycolate ⇌ proton + Nicotinamide adenine dinucleotide phosphate - reduced + Oxalureate  (cytosol)
   Genes: BE22_RS21350 or BE22_RS21350
   MetaNetX MNXR6856

Subsystem: Purine catabolism